hydrogen to fumarate electron transfer in an organism or community that the file does not name
Subsystem of EL (cumbof/muODE), a genome-scale metabolic model of an organism or community that the file does not name. It holds 7 reactions.

1. fumarate reductase (rxn08527_c0), EC 1.3.5.1
   Fumarate + Menaquinol 8 => Succinate + Menaquinone 8  (cytosol)

2. fumarate reductase complex (i.e. FRD, involved in anaerobic respiration, repressed in aerobic respiration) (rxn09272_c0), EC 1.3.5.1
   Succinate + Ubiquinone-8 => Fumarate + Ubiquinol-8  (cytosol)

3. fumarate reductase (rxn08528_c0), EC 1.3.5.1
   Fumarate + 2-Demethylmenaquinol 8 => Succinate + 2-Demethylmenaquinone 8  (cytosol)

4. Succinic dehydrogenase (rxn09417_c0), EC 1.3.5.1
   Succinate + Ubiquinone-6 => Fumarate + Ubiquinol-6  (cytosol)

5. fumarate reductase (rxn10619_c0), EC 1.3.5.1
   Fumarate + Menaquinol6 => Succinate + Menaquinone6  (cytosol)

6. succinate dehydrogenase (menaquinol 7:0 proton) (rxn13706_c0), EC 1.3.5.1
   Fumarate [cytosol] + mql7 [extracellular space] <=> Succinate [cytosol] + Menaquinone 7 [extracellular space]

7. succinate dehydrogenase (methylmenaquinol 7: 0proton) (rxn13707_c0), EC 1.3.5.1
   Fumarate [cytosol] + methymenaquinol 7 [extracellular space] => Succinate [cytosol] + methylmenaquinone 7 [extracellular space]